AGORA2 Escherichia coli KTE95: Aminosugar metabolism
Organism: Escherichia coli KTE95
18 reactions and 31 genes.

1. N-Acetylneuraminate lyase, EC 4.1.3.3
   N-acetylneuraminate → N-acetyl-D-mannosamine + Pyruvate  (cytosol)
   Genes: (WP_000224714.1 or WGY_RS06130) or (WGY_RS06130 or WP_000224714.1)

2. N-Acetyl-D-Mannosamine Kinase, EC 2.7.1.60
   N-acetyl-D-mannosamine + ATP → N-acetyl-D-mannosamine 6-phosphate(2-) + ADP + H+  (cytosol)
   Genes: WP_000209037.1 or WGY_RS06145

3. N-acetylmannosamine 6-phosphate epimerase, EC 5.1.3.9
   N-acetyl-D-mannosamine 6-phosphate(2-) ⇌ N-acetyl-D-glucosamine 6-phosphate(2-)  (cytosol)
   Genes: WGY_RS06140

4. Phosphoacetylglucosamine Mutase, EC 5.4.2.3
   N-acetyl-D-glucosamine 6-phosphate(2-) ⇌ N-Acetyl-D-glucosamine 1-phosphate  (cytosol)
   Genes: WGY_RS23175 or WP_000816471.1

5. UDP-N-Acetylglucosamine Diphosphorylase, EC 2.7.7.23
   N-Acetyl-D-glucosamine 1-phosphate + H+ + UTP → Diphosphate + UDP-N-acetyl-alpha-D-glucosamine(2-)  (cytosol)
   Genes: (WGY_RS03510 and WGY_RS03510) or (WP_001544976.1 or WGY_RS05215)

6. UDP-N-acetylglucosamine 2-epimerase, EC 5.1.3.14
   UDP-N-acetyl-alpha-D-glucosamine(2-) ⇌ UDP-N-acetyl-D-mannosamine  (cytosol)
   Genes: WGY_RS03275 or WP_001306792.1

7. UDP-N-acetyl-D-mannosamine oxidoreductase, EC 1.1.1.336
   H2O + 2 NAD+ + UDP-N-acetyl-D-mannosamine → 3 H+ + 2 NADH + UDP-N-acetyl-D-mannosaminouronate  (cytosol)
   Genes: WGY_RS03270 or WP_000006621.1

8. UDP-N-acetyl-D-glucosamine 2-epimerase (Hydrolysis), EC 3.2.1.183, 5.1.3.14, 5.1.3.7
   H2O + UDP-N-acetyl-alpha-D-glucosamine(2-) ⇌ N-acetyl-D-mannosamine + H+ + UDP  (cytosol)
   Genes: WGY_RS03275 or WP_001306792.1

9. N-Acetyl-D-mannosamine 6-phosphate hydrolase
   N-acetyl-D-mannosamine + phosphate ⇌ N-acetyl-D-mannosamine 6-phosphate(2-) + H2O  (cytosol)
   Genes: WP_001309561.1

10. UDP-N-Acetylglucosamine 4-Epimerase, EC 5.1.3.7
   UDP-N-acetyl-alpha-D-glucosamine(2-) ⇌ UDP-N-acetyl-D-galactosamine(2-)  (cytosol)
   Genes: WGY_RS19185 or (WGY_RS19185 or WP_001265443.1)

11. UDP-N-acetylglucosamine acyltransferase, EC 2.3.1.129
   (R)-3-Hydroxytetradecanoyl-[acyl-carrier protein] + UDP-N-acetyl-alpha-D-glucosamine(2-) ⇌ acyl carrier protein + UDP-3-O-(3-hydroxytetradecanoyl)-N-acetylglucosamine  (cytosol)
   Genes: WGY_RS22195 or WP_000565966.1

12. UDP-N-acetylglucosamine 1-carboxyvinyltransferase (EC 2.5.1.7)
   Phosphoenolpyruvate + UDP-N-acetyl-alpha-D-glucosamine(2-) ⇌ phosphate + UDP-N-acetyl-3-O-(1-carboxyvinyl)-D-glucosamine  (cytosol)
   Genes: WGY_RS06275 or WP_000357259.1

13. N-Acetylglucosamine-6-Phosphate Deacetylase, EC 3.5.1.25
   N-acetyl-D-glucosamine 6-phosphate(2-) + H2O → Acetate + D-Glucosamine 6-phosphate  (cytosol)
   Genes: WP_001544957.1 or WP_000271154.1 or WGY_RS19555

14. Glucosamine-6-Phosphate Deaminase, EC 3.5.99.6
   D-Glucosamine 6-phosphate + H2O → D-Fructose 6-phosphate + Ammonium  (cytosol)
   Genes: WP_001237072.1 or WGY_RS19550

15. Glutamine-Fructose-6-Phosphate Transaminase, EC 2.6.1.16
   D-Fructose 6-phosphate + L-glutamine → D-Glucosamine 6-phosphate + L-glutamate  (cytosol)
   Genes: WGY_RS03515 or WGY_RS11145

16. Hexosaminidase, EC 3.2.1.52
   N,N-diacetylchitobiose + H2O ⇌ 2 N-acetyl-D-glucosamine  (cytosol)
   Genes: WP_000529284.1

17. UDPglucosamine 4-epimerase
   UDP-glucosamine ⇌ UDP-galactosamine  (cytosol)
   Genes: WGY_RS19185 or WP_001265443.1

18. Hexokinase (D-Glucosamine:ATP), EC 2.7.1.1, 2.7.1.8
   ATP + D-Glucosamine → ADP + D-Glucosamine 6-phosphate + H+  (cytosol)
   Genes: WGY_RS11750 or WP_001208153.1